Citric Acid Cycle in Escherichia coli str. K-12 substr. MG1655
Subsystem of mannoseanaerobicNO3 (SBRG/MetPath), a genome-scale metabolic model of Escherichia coli str. K-12 substr. MG1655. It holds 14 reactions and 22 genes.

reaction | equation | compartment | EC | gene rule | PMID
Fumarate reductase | 2-Demethylmenaquinol 8 + Fumarate → 2-Demethylmenaquinone 8 + Succinate | cytosol | 1.3.99.1 | frdD and frdC and frdB and frdA | -
Succinyl-CoA synthetase (ADP-forming) | ATP + CoA + Succinate ⇌ ADP + Phosphate + Succinyl-CoA | cytosol | 6.2.1.5 | sucC and sucD | -
Fumarase | Fumarate + H2O ⇌ L-Malate | cytosol | 4.2.1.2 | fumA or fumB or fumC | -
Malate dehydrogenase | L-Malate + NAD+ ⇌ H+ + NADH + Oxaloacetate | cytosol | 1.1.1.299, 1.1.1.37 | mdh | -
Citrate synthase | Acetyl-CoA + H2O + Oxaloacetate → Citrate + CoA + H+ | cytosol | 2.3.3.1, 2.3.3.16, 2.3.3.3 | gltA | -
Aconitase (half-reaction A, Citrate hydro-lyase) | Citrate ⇌ Cis-Aconitate + H2O | cytosol | 4.2.1.3 | acnB or acnA | -
Aconitase (half-reaction B, Isocitrate hydro-lyase) | Cis-Aconitate + H2O ⇌ Isocitrate | cytosol | 4.2.1.3 | acnB or acnA | -
Isocitrate dehydrogenase (NADP) | Isocitrate + NADP+ ⇌ 2-Oxoglutarate + CO2 + NADPH | cytosol | 1.1.1.42 | icd | -
2-Oxogluterate dehydrogenase | 2-Oxoglutarate + CoA + NAD+ → CO2 + NADH + Succinyl-CoA | cytosol | 1.2.1.52, 1.2.4.2, 1.8.1.4 | lpd and sucA and sucB | -
Citrate lyase | Citrate → Acetate + Oxaloacetate | cytosol | 4.1.3.6 | (citF and citE and citD) and citX | -
Malate oxidase | L-Malate + O2 ⇌ Hydrogen peroxide + Oxaloacetate | cytosol | 1.1.5.4 | - | -
Malate dehydrogenase (ubiquinone 8 as acceptor) | L-Malate + Ubiquinone-8 → Oxaloacetate + Ubiquinol-8 | cytosol | - | mqo | -
Malate dehydrogenase (menaquinone 8 as acceptor) | L-Malate + Menaquinone 8 → Menaquinol 8 + Oxaloacetate | cytosol | - | mqo | -
Fumarate reductase | Fumarate + Menaquinol 8 → Menaquinone 8 + Succinate | cytosol | - | frdD and frdC and frdB and frdA | -